myb71 (jotech/gapseq): itaconate degradation
Organism: an organism or community that the file does not name
8 reactions and 3 genes.

1. Itaconate:CoA ligase (GDP-forming) (rxn01732_c0), EC 6.2.1.4
   H+ + CoA + GTP + Itaconate ⇌ Phosphate + GDP + Itaconyl-CoA  (cytosol)
   Genes: MYb71_1_2498 and MYb71_1_2499
   KEGG R02405; MetaNetX MNXR100883

2. Itaconate:CoA ligase (IDP-forming) (rxn01733_c0), EC 6.2.1.4
   H+ + CoA + ITP + Itaconate ⇌ Phosphate + IDP + Itaconyl-CoA  (cytosol)
   Genes: MYb71_1_2498 and MYb71_1_2499
   KEGG R02406; MetaNetX MNXR107487

3. Succinyl-CoA:citramalate CoA-transferase (rxn01734_c0), EC 2.8.3.22, 2.8.3.20
   H+ + Succinyl-CoA + Itaconate ⇌ Succinate + Itaconyl-CoA  (cytosol)
   Genes: MYb71_1_947
   KEGG R02407; MetaNetX MNXR107488

4. succinyl-CoA:malate CoA-transferase (rxn00286_c0), EC 2.8.3.22, 2.8.3.20
   L-Malate + Succinyl-CoA ⇌ Succinate + Malyl-CoA  (cytosol)
   Genes: MYb71_1_947
   KEGG R00406; MetaNetX MNXR106517

5. Succinate:CoA ligase (GDP-forming) (rxn00306_c0), EC 6.2.1.4
   CoA + GTP + Succinate → Phosphate + GDP + Succinyl-CoA  (cytosol)
   Genes: MYb71_1_2498 and MYb71_1_2499
   KEGG R00432; MetaNetX MNXR104637

6. Succinyl-CoA:citramalate CoA-transferase (rxn02121_c0), EC 2.8.3.22, 2.8.3.20
   H+ + Succinyl-CoA + Citramalate ⇌ Succinate + Citramalyl-CoA  (cytosol)
   Genes: MYb71_1_947
   MetaNetX MNXR119022

7. Succinate:CoA ligase (IDP-forming) (rxn00520_c0), EC 6.2.1.4
   CoA + Succinate + ITP → Phosphate + Succinyl-CoA + IDP  (cytosol)
   Genes: MYb71_1_2498 and MYb71_1_2499
   KEGG R00727; MetaNetX MNXR106654

8. Succinyl-CoA:citramalate CoA-transferase (rxn02258_c0), EC 2.8.3.22, 2.8.3.20
   H+ + Succinyl-CoA + S-Citramalate ⇌ Succinate + L-Citramalyl-CoA  (cytosol)
   Genes: MYb71_1_947
   KEGG R03154; MetaNetX MNXR107988

Genes: MYb71_1_947, MYb71_1_2498, MYb71_1_2499